Path2Models BMID000000141324: Biosynthesis of ansamycins
Organism: Salmonella paratyphi A (strain AKU_12601)
1 reaction and 4 genes.
The model assigns no subsystems; reactions are grouped by the KEGG pathway of their KEGG reaction, so a group may be only a fragment of its pathway. Arrows are two-way because the pipeline did not curate directions.

reaction | equation | compartment | EC | gene rule | PMID
sedoheptulose-7-phosphate:D-glyceraldehyde-3-phosphate glycolaldehydetransferase | sedoheptulose 7-phosphate(2-) + 1-deoxy-1-imino-D-erythrose 4-phosphate <-> 3-amino-3-deoxy-D-fructose 6-phosphate + D-ribose 5-phosphate | intracellular | 2.2.1.-, 2.2.1.1 | SSPA0369 or SSPA0487 or SSPA0488 or SSPA2746 | -